Phosphatidylcholine Biosynthesis PC(22:5(4Z,7Z,10Z,13Z,16Z)/22:4(7Z,10Z,13Z,16Z)) (SMP0014934, PW015805)

Organism: Homo sapiens
Category: Metabolite Pathway / Metabolic

Summary
Phosphatidylcholines (PC) are a class of phospholipids that incorporate a phosphocholine headgroup into a diacylglycerol backbone. They are the most abundant phospholipid in eukaryotic cell membranes and has both structural and signalling roles. In eukaryotes, there exist two phosphatidylcholine biosynthesis pathways: the Kennedy pathway and the methylation pathway. The Kennedy pathway begins with the direct phosphorylation of free choline into phosphocholine followed by conversion into CDP-choline and subsequently phosphatidylcholine. It is the major synthesis route in animals. The methylation pathway involves the 3 successive methylations of phosphatidylethanolamine to form phosphatidylcholine. The first reaction of the Kennedy pathway involves the cytosol-localized enzyme choline/ethanolamine kinase catalyzing the conversion of choline into phosphocholine. Second, choline-phosphate cytidylyltransferase, localized to the endoplasmic reticulum membrane, catalyzes the conversion of phosphocholine to CDP-choline. Last, choline/ethanolaminephosphotransferase catalyzes phosphatidylcholine biosynthesis from CDP-choline. It requires either magnesium or manganese ions as cofactors. A parallel Kennedy pathway forms phosphatidylethanolamine from ethanolamine - the only difference being a different enzyme, ethanolamine-phosphate cytidylyltransferase, catalyzing the second step. Phosphatidylethanolamine is also synthesized from phosphatidylserine in the mitochondrial membrane by phosphatidylserine decarboxylase. Phosphatidylethanolamine funnels into the methylation pathway in which phosphatidylethanolamine N-methyltransferase (PEMT) then catalyzes three sequential N-methylation steps to convert phosphatidylethanolamine to phosphatidylcholine. PEMT uses S-adenosyl-L-methionine as a methyl donor.

Reactions
1. PS(22:5(4Z,7Z,10Z,13Z,16Z)/22:4(7Z,10Z,13Z,16Z)) => PE(22:5(4Z,7Z,10Z,13Z,16Z)/22:4(7Z,10Z,13Z,16Z)) + Carbon dioxide; catalysed by Phosphatidylserine decarboxylase proenzyme (PISD)
2. PE(22:5(4Z,7Z,10Z,13Z,16Z)/22:4(7Z,10Z,13Z,16Z)) + S-Adenosylmethionine => S-Adenosylhomocysteine + PE-NMe(22:5(4Z,7Z,10Z,13Z,16Z)/22:4(7Z,10Z,13Z,16Z)); catalysed by Phosphatidylethanolamine N-methyltransferase (PEMT)
3. PE-NMe(22:5(4Z,7Z,10Z,13Z,16Z)/22:4(7Z,10Z,13Z,16Z)) + S-Adenosylmethionine => S-Adenosylhomocysteine + PE-NMe2(22:5(4Z,7Z,10Z,13Z,16Z)/22:4(7Z,10Z,13Z,16Z)); catalysed by Phosphatidylethanolamine N-methyltransferase (PEMT); EC 2.1.1.71
4. PE-NMe2(22:5(4Z,7Z,10Z,13Z,16Z)/22:4(7Z,10Z,13Z,16Z)) + S-Adenosylmethionine => S-Adenosylhomocysteine + PC(22:5(4Z,7Z,10Z,13Z,16Z)/22:4(7Z,10Z,13Z,16Z)); catalysed by Phosphatidylethanolamine N-methyltransferase (PEMT); EC 2.1.1.71
5. Ethanolamine + Adenosine triphosphate => Adenosine diphosphate + Hydrogen Ion + O-Phosphoethanolamine; catalysed by Choline kinase alpha (CHKA); EC 2.7.1.82
6. Cytidine triphosphate + O-Phosphoethanolamine => CDP-Ethanolamine + Pyrophosphate; catalysed by Ethanolamine-phosphate cytidylyltransferase (PCYT2); EC 2.7.7.14
7. CDP-Ethanolamine + DG(22:5(4Z,7Z,10Z,13Z,16Z)/22:4(7Z,10Z,13Z,16Z)/0:0) => Cytidine monophosphate + PE(22:5(4Z,7Z,10Z,13Z,16Z)/22:4(7Z,10Z,13Z,16Z)); catalysed by Choline/ethanolaminephosphotransferase 1 (CEPT1)
8. Choline + Adenosine triphosphate => Adenosine diphosphate + Phosphorylcholine; catalysed by Choline kinase alpha (CHKA)
9. Cytidine triphosphate + Phosphorylcholine => CDP-Choline + Pyrophosphate; catalysed by Choline-phosphate cytidylyltransferase A (PCYT1A); EC 2.7.7.15
10. CDP-Choline + DG(22:5(4Z,7Z,10Z,13Z,16Z)/22:4(7Z,10Z,13Z,16Z)/0:0) => Cytidine monophosphate + Hydrogen Ion + PC(22:5(4Z,7Z,10Z,13Z,16Z)/22:4(7Z,10Z,13Z,16Z)); catalysed by Choline/ethanolaminephosphotransferase 1 (CEPT1)

Proteins
Phosphatidylethanolamine N-methyltransferase (PEMT, Q9UBM1); Phosphatidylserine decarboxylase proenzyme (PISD, Q9UG56); Ethanolamine-phosphate cytidylyltransferase (PCYT2, Q99447); Choline/ethanolaminephosphotransferase 1 (CEPT1, Q9Y6K0); Choline kinase alpha (CHKA, P35790); Choline-phosphate cytidylyltransferase A (PCYT1A, P49585)

Metabolites
Adenosine diphosphate; Adenosine triphosphate; CDP-Choline; CDP-Ethanolamine; Carbon dioxide; Choline; Cytidine monophosphate; Cytidine triphosphate; DG(22:5(4Z,7Z,10Z,13Z,16Z)/22:4(7Z,10Z,13Z,16Z)/0:0); Ethanolamine; Hydrogen Ion; O-Phosphoethanolamine; PC(22:5(4Z,7Z,10Z,13Z,16Z)/22:4(7Z,10Z,13Z,16Z)); PE(22:5(4Z,7Z,10Z,13Z,16Z)/22:4(7Z,10Z,13Z,16Z)); PE-NMe(22:5(4Z,7Z,10Z,13Z,16Z)/22:4(7Z,10Z,13Z,16Z)); PE-NMe2(22:5(4Z,7Z,10Z,13Z,16Z)/22:4(7Z,10Z,13Z,16Z)); PS(22:5(4Z,7Z,10Z,13Z,16Z)/22:4(7Z,10Z,13Z,16Z)); Phosphorylcholine; Pyrophosphate; S-Adenosylhomocysteine; S-Adenosylmethionine

References
PMID 19915674, PMID 22791820, PMID 10893425, PMID 24387990, PMID 24387991, PMID 7918629, PMID 9083101, PMID 14702039